# beta-Lactam resistance - Escherichia coli DH1
KEGG pathway edj01501
Organism: Escherichia coli DH1 (Prokaryotes > Bacteria > Enterobacteria > Escherichia)
The steps and any description are KEGG's general ones. This genome's genes are matched to them by orthology.
Class: Human Diseases > Drug resistance: antimicrobial

Interactions and regulation (reference wiring, genes placed by orthology):
* Key: -> activation, -| inhibition, => induced expression, =| repressed expression, --- binding, -+- dissociation, ..> indirect effect, -/- lost interaction, ... state change.
* ompF -> beta-Lactam antibiotics
* beta-Lactam antibiotics -| mrcA; mrdA; ftsI; the complex of acrB + acrA + tolC
* beta-Lactam antibiotics -> ampG; mppA group (mppA, oppB, oppC, oppD, oppF) (indirect effect)
* mppA group -> nagZ (indirect effect)
* ampG -> nagZ (indirect effect)
* ompC -> beta-Lactam antibiotics
* ampC -| beta-Lactam antibiotics

Genes:
* ompF (ECDH1ME8569_0880): outer membrane protein F [K09476]
* ompC (ECDH1ME8569_2151): outer membrane porin protein C [K09475]
* ampG (ECDH1ME8569_0418): regulates beta-lactamase synthesis [K08218]
* nagZ (ECDH1ME8569_1042): beta-hexosaminidase [K01207; EC 3.2.1.52]
* ampC (ECDH1ME8569_4010): beta-lactamase [K01467; EC 3.5.2.6]
* mppA (ECDH1ME8569_1273): peptide/nickel transport system substrate-binding protein [K15580]
* oppB (ECDH1ME8569_1184): oligopeptide transport system permease protein oppB [K15581]
* oppC (ECDH1ME8569_1185): oligopeptide transport system permease oppC [K15582]
* oppD (ECDH1ME8569_1186): oligopeptide transporter ATP-binding component [K15583]
* oppF (ECDH1ME8569_1187): oligopeptide transport ATP-binding protein oppF [K10823]
* acrA (ECDH1ME8569_0447): multidrug efflux system [K03585]
* acrB (ECDH1ME8569_0446): multidrug efflux system protein [K18138]
* tolC (ECDH1ME8569_2931): outer membrane channel protein [K12340]
* mrcA (ECDH1ME8569_3275): peptidoglycan synthetase [K05366; EC 2.4.99.28, 3.4.16.4]
* mrdA (ECDH1ME8569_0604): penicillin-binding protein 2 [K05515; EC 3.4.16.4]
* ftsI (ECDH1ME8569_0081): division-specific transpeptidase [K03587; EC 3.4.16.4]
